Pathway: Carbon metabolism - Pseudoxanthomonas sp. JC1303
KEGG pathway psjc01200
Organism: Pseudoxanthomonas sp. JC1303
Projected from a reference pathway through KEGG orthologs, so not all of it need apply to this organism.
Only part of this genome's gene assignments is listed here.
Class: Pathway map

Carbon metabolism is the most basic aspect of life. This map presents an overall view of central carbon metabolism, where the number of carbons is shown for each compound denoted by a circle, excluding a cofactor (CoA, CoM, THF, or THMPT) that is replaced by an asterisk. The map contains carbon utilization pathways of glycolysis (map00010), pentose phosphate pathway (map00030), and citrate cycle (map00020), and six known carbon fixation pathways (map00710 and map00720) as well as some pathways of methane metabolism (map00680). The six carbon fixation pathways are: (1) reductive pentose phosphate cycle (Calvin cycle) in plants and cyanobacteria that perform oxygenic photosynthesis, (2) reductive citrate cycle in photosynthetic green sulfur bacteria and some chemolithoautotrophs, (3) 3-hydroxypropionate bi-cycle in photosynthetic green nonsulfur bacteria, two variants of 4-hydroxybutyrate pathways in Crenarchaeota called (4) hydroxypropionate-hydroxybutyrate cycle and (5) dicarboxylate-hydroxybutyrate cycle, and (6) reductive acetyl-CoA pathway in methanogenic bacteria.

Glycine cleavage system (module M00621, partly present):
1) Glycine + Lipoylprotein => [Protein]-S8-aminomethyldihydrolipoyllysine + CO2. Reaction R03425.
2) [Protein]-S8-aminomethyldihydrolipoyllysine + Tetrahydrofolate <=> Dihydrolipoylprotein + 5,10-Methylenetetrahydrofolate + Ammonia (R04125, EC 2.1.2.10). Catalysed by glycine cleavage system T protein (aminomethyltransferase): gcvT (ACORQU_13265).
3) Dihydrolipoylprotein => Lipoylprotein. Dihydrolipoylprotein + NAD+ <=> Lipoylprotein + NADH + H+ (R03815, EC 1.8.1.4). Catalysed by dihydrolipoyl dehydrogenase: lpdA (ACORQU_04465), lpdA (ACORQU_16800).
4) From the substrate of step 2: Glycine + Tetrahydrofolate => Ammonia + 5,10-Methylenetetrahydrofolate. Glycine + Tetrahydrofolate + NAD+ <=> 5,10-Methylenetetrahydrofolate + Ammonia + CO2 + NADH + H+ (R01221, EC 1.4.1.27). Catalysed by dihydrolipoyl dehydrogenase: lpdA; glycine cleavage system T protein (aminomethyltransferase): gcvT.

Pentose phosphate pathway, oxidative phase, glucose-6P => ribulose-5P (module M00006, partly present):
1) beta-D-Glucose 6-phosphate => D-Glucono-1,5-lactone 6-phosphate. Reaction R02736 or R10907.
2) D-Glucono-1,5-lactone 6-phosphate => 6-Phospho-D-gluconate. Reaction R02035.
3) 6-Phospho-D-gluconate => D-Ribulose 5-phosphate. 6-Phospho-D-gluconate + NADP+ <=> D-Ribulose 5-phosphate + CO2 + NADPH + H+ (R01528, EC 1.1.1.44). Catalysed by 6-phosphogluconate dehydrogenase: gndA (ACORQU_03330). Alternatively: 6-Phospho-D-gluconate + NAD+ <=> D-Ribulose 5-phosphate + CO2 + NADH + H+ (R10221, EC 1.1.1.343). Catalysed by 6-phosphogluconate dehydrogenase: gndA.

Further reactions:
* Succinate <=> Succinyl-CoA. ATP + Succinate + CoA <=> ADP + Orthophosphate + Succinyl-CoA (R00405, EC 6.2.1.5). Catalysed by succinyl-CoA synthetase alpha subunit: sucD (ACORQU_02070); succinyl-CoA synthetase beta subunit: sucC (ACORQU_02075).
* D-Glyceraldehyde 3-phosphate <=> Glycerone phosphate (R01015, EC 5.3.1.1). Catalysed by triosephosphate isomerase (TIM): tpiA (ACORQU_00535).
* 3-Phospho-D-glycerate <=> 2-Phospho-D-glycerate. 2-Phospho-D-glycerate <=> 3-Phospho-D-glycerate (R01518, EC 5.4.2.11). Catalysed by 2,3-bisphosphoglycerate-dependent phosphoglycerate mutase: gpmA (ACORQU_16225).
* Phosphoenolpyruvate => Pyruvate. ATP + Pyruvate <=> ADP + Phosphoenolpyruvate (R00200, EC 2.7.1.40). Catalysed by pyruvate kinase: pyk (ACORQU_02115).
* Pyruvate => Acetyl-CoA. Pyruvate + CoA + NAD+ <=> Acetyl-CoA + CO2 + NADH + H+ (R00209, EC 1.2.1.104). Catalysed by dihydrolipoyl dehydrogenase: lpdA.
* 2-Oxoglutarate => Succinyl-CoA. 2-Oxoglutarate + CoA + NAD+ <=> Succinyl-CoA + CO2 + NADH + H+ (R08549, EC 1.2.1.105). Catalysed by dihydrolipoyl dehydrogenase: lpdA.

Other genes on the map:
* prpB (ACORQU_12870): methylisocitrate lyase [K03417; EC 4.1.3.30]
